One subsystem of AGORA2 Escherichia coli P0301867 11, a genome-scale metabolic model of Escherichia coli P0301867 11, version 2.01: 6 reactions and 4 genes.

- L-ascorbate-6-phosphate + H2O → 3-keto-L-gulonate-6-phosphate + H+ in the cytosol. L-ascorbate 6-phosphate lactonase (EC 3.1.1.-), encoded by ECP030186711_RS23710.
- D-Galactarate → 5-Dehydro-4-deoxy-D-glucarate + H2O in the cytosol. galactarate dehydratase (EC 4.2.1.42), encoded by ECP030186711_RS17670.
- 5-Dehydro-4-deoxy-D-glucarate → 2-Hydroxy-3-oxopropanoate + Pyruvate in the cytosol. 5-dehydro-4-deoxyglucarate aldolase (EC 4.1.2.20), encoded by ECP030186711_RS17660.
- 2-Hydroxy-3-oxopropanoate + Pyruvate ⇌ 2-Dehydro-3-deoxy-D-glucarate in the cytosol. 2-dehydro-3-deoxyglucarate aldolase (EC 4.1.2.20), encoded by ECP030186711_RS17660.
- D-glucarate(2-) → 5-Dehydro-4-deoxy-D-glucarate + H2O in the cytosol. glucarate dehydratase (EC 4.2.1.40), encoded by ECP030186711_RS15320.
- D-glucarate(2-) → 2-Dehydro-3-deoxy-D-glucarate + H2O in the cytosol. D-glucarate hydro-lyase (EC 4.2.1.40), encoded by ECP030186711_RS15320.

Subsystem: Ascorbate and aldarate metabolism